Model Exported from COBRA Toolbox (hongzhonglu/yeast_GEM_multi_omics_analysis): tRNA metabolism
Organism: Saccharomyces cerevisiae S288C
22 reactions and 23 genes.

- ATP + L-alanine + tRNA(Ala) → Ala-tRNA(Ala) + AMP + diphosphate in the cytoplasm. alanyl-tRNA synthetase, encoded by ALA1.
- ATP + L-arginine + tRNA(Arg) → AMP + Arg-tRNA(Arg) + diphosphate in the cytoplasm. arginyl-tRNA synthetase, encoded by YDR341C.
- ATP + L-asparagine + tRNA(Asn) → AMP + Asn-tRNA(Asn) + diphosphate in the cytoplasm. Asparaginyl-tRNA synthetase, encoded by DED81.
- ATP + L-aspartate + tRNA(Asp) → AMP + Asp-tRNA(Asp) + diphosphate in the cytoplasm. Aspartyl-tRNA synthetase, encoded by DPS1.
- ATP + L-cysteine + tRNA(Cys) → AMP + Cys-tRNA(Cys) + diphosphate in the cytoplasm. cysteinyl-tRNA synthetase, encoded by CRS1.
- ATP + L-glutamine + tRNA(Gln) → AMP + diphosphate + Gln-tRNA(Gln) in the cytoplasm. glutaminyl-tRNA synthetase, encoded by GLN4.
- ATP + L-glutamate + tRNA(Glu) → AMP + diphosphate + Glu-tRNA(Glu) in the cytoplasm. glutamyl-tRNA synthetase, encoded by GUS1.
- ATP + L-glycine + tRNA(Gly) → AMP + diphosphate + Gly-tRNA(Gly) in the cytoplasm. glycyl-tRNA synthetase, encoded by GRS1 or GRS2.
- ATP + L-histidine + tRNA(His) → AMP + diphosphate + His-tRNA(His) in the cytoplasm. histidyl-tRNA synthetase, encoded by HTS1.
- ATP + L-histidine + tRNA(His) → AMP + diphosphate + His-tRNA(His) in the cytoplasm. histidyl-tRNA synthetase, encoded by HTS1.
- ATP + L-isoleucine + tRNA(Ile) → AMP + diphosphate + Ile-tRNA(Ile) in the cytoplasm. isoleucyl-tRNA synthetase, encoded by ILS1.
- ATP + L-leucine + tRNA(Leu) → AMP + diphosphate + Leu-tRNA(Leu) in the cytoplasm. leucyl-tRNA synthetase, encoded by CDC60.
- ATP + L-lysine + tRNA(Lys) → AMP + diphosphate + Lys-tRNA(Lys) in the cytoplasm. lysyl-tRNA synthetase, encoded by KRS1.
- ATP + L-methionine + tRNA(Met) → AMP + diphosphate + Met-tRNA(Met) in the cytoplasm. methionyl-tRNA synthetase, encoded by MES1.
- ATP + L-phenylalanine + tRNA(Phe) → AMP + diphosphate + Phe-tRNA(Phe) in the cytoplasm. phenylalanyl-tRNA synthetase, encoded by FRS2 and FRS1.
- ATP + L-proline + tRNA(Pro) → AMP + diphosphate + Pro-tRNA(Pro) in the cytoplasm. prolyl-tRNA synthetase, encoded by YHR020W. model.S(601,719) curated (PR #222)
- ATP + L-serine + tRNA(Ser) → AMP + diphosphate + Ser-tRNA(Ser) in the cytoplasm. seryl-tRNA synthetase, encoded by SES1 or DIA4.
- ATP + L-threonine + tRNA(Thr) → AMP + diphosphate + Thr-tRNA(Thr) in the cytoplasm. threonyl-tRNA synthetase, encoded by THS1.
- ATP + L-tryptophan + tRNA(Trp) → AMP + diphosphate + Trp-tRNA(Trp) in the cytoplasm. tryptophanyl-tRNA synthetase, encoded by WRS1.
- ATP + L-tyrosine + tRNA(Tyr) → AMP + diphosphate + Tyr-tRNA(Tyr) in the cytoplasm. tyrosyl-tRNA synthetase, encoded by TYS1.
- ATP + L-valine + tRNA(Val) → AMP + diphosphate + Val-tRNA(Val) in the cytoplasm. valyl-tRNA synthetase, encoded by VAS1.
- ATP + L-valine + tRNA(Val) → AMP + diphosphate + Val-tRNA(Val) in the cytoplasm. valyl-tRNA synthetase, encoded by VAS1.

Genes: ALA1, YDR341C, DED81, DPS1, CRS1, GLN4, GUS1, GRS1, GRS2, HTS1, ILS1, CDC60, KRS1, MES1, FRS2, FRS1, YHR020W, SES1, DIA4, THS1, WRS1, TYS1, VAS1